B_producta (DriesClose/Validation-PaRMMoSaHN): fatty acid alpha-oxidation II
Organism: an organism or community that the file does not name
57 reactions and 4 genes.

- H2O + NADP + 2,5-Dioxopentanoate <=> 2 H+ + 2-Oxoglutarate + NADPH in the cytosol. 2,5-dioxopentanoate:NADP+ 5-oxidoreductase (EC 1.2.1.3, 1.1.1.70), encoded by OCPOBL_10960 or OCPOBL_13455.
- H2O + Formyl-CoA => 2 H+ + Formate + CoA in the cytosol. Formyl-CoA hydrolase (EC 3.1.2.10), no gene assigned.
- H2O + NAD + Acetaldehyde => 2 H+ + NADH + Acetate in the cytosol. Acetaldehyde:NAD+ oxidoreductase (EC 1.2.1.3, 1.1.1.70), encoded by OCPOBL_10960 or OCPOBL_13455.
- 2 H+ + NADH + beta-Alanine <=> H2O + NAD + 3-Aminopropanal in the cytosol. 3-aminopropanal:NAD+ oxidoreductase (EC 1.2.1.3, 1.1.1.70), encoded by OCPOBL_10960 or OCPOBL_13455.
- ATP + CoA + Butyrate => PPi + H+ + AMP + Butyryl-CoA in the cytosol. Butanoate:CoA ligase (AMP-forming) (EC 6.2.1.2, 6.2.1.3), encoded by OCPOBL_06055 or OCPOBL_27065.
- ATP + CoA + Palmitate => PPi + H+ + AMP + Palmitoyl-CoA in the cytosol. Palmitate:CoA ligase (AMP-forming) (EC 6.2.1.2, 6.2.1.3), encoded by OCPOBL_06055 or OCPOBL_27065.
- H2O + NAD + D-Glyceraldehyde => 2 H+ + NADH + Glycerate in the cytosol. D-Glyceraldehyde:NAD+ oxidoreductase (EC 1.2.1.3, 1.1.1.70), encoded by OCPOBL_10960 or OCPOBL_13455.
- H2O + NADP + 4-Aminobutanal => 2 H+ + NADPH + GABA in the cytosol. 4-Aminobutyraldehyde:NAD+ oxidoreductase (EC 1.2.1.3, 1.1.1.70), encoded by OCPOBL_10960 or OCPOBL_13455.
- H2O + NAD + 4-Aminobutanal => 2 H+ + NADH + GABA in the cytosol. 4-aminobutanal:NAD+ 1-oxidoreductase (EC 1.2.1.3, 1.1.1.70), encoded by OCPOBL_10960 or OCPOBL_13455.
- H2O + NAD + Indoleacetaldehyde <=> 2 H+ + NADH + Indoleacetate in the cytosol. Indole-3-acetaldehyde:NAD+ oxidoreductase (EC 1.2.1.3, 1.1.1.70), encoded by OCPOBL_10960 or OCPOBL_13455.
- H2O + NAD + 2-Propyn-1-al <=> 2 H+ + NADH + Propynoate in the cytosol. 2-Propyn-1-al:NAD+ oxidoreductase (EC 1.2.1.3, 1.1.1.70), encoded by OCPOBL_10960 or OCPOBL_13455.
- 2 H2O + NAD + Glucurone => 3 H+ + NADH + D-Glucarate in the cytosol. D-Glucuronolactone:NAD+ oxidoreductase (EC 1.2.1.3, 1.1.1.70), encoded by OCPOBL_10960 or OCPOBL_13455.
- H2O + NAD + 4-Trimethylammoniobutanal <=> 2 H+ + NADH + gamma-butyrobetaine in the cytosol. 4-Trimethylammoniobutanal:NAD+ 1-oxidoreductase (EC 1.2.1.3, 1.1.1.70), encoded by OCPOBL_10960 or OCPOBL_13455.
- H2O + NAD + Protocatechuatealdehyde <=> 2 H+ + NADH + Homoprotocatechuate in the cytosol. 3,4-Dihydroxyphenylacetaldehyde:NAD+ oxidoreductase (EC 1.2.1.3, 1.1.1.70), encoded by OCPOBL_10960 or OCPOBL_13455.
- H2O + NAD + 3-Oxo-2-methylpropanoate <=> 2 H+ + NADH + Methylmalonate in the cytosol. (S)-Methylmalonate semialdehyde:NAD+ oxidoreductase (EC 1.2.1.3, 1.1.1.70), encoded by OCPOBL_10960 or OCPOBL_13455.
- H2O + NAD + Imidazole acetaldehyde <=> 2 H+ + NADH + 4-Imidazoleacetate in the cytosol. Imidazole acetaldehyde:NAD+ oxidoreductase (EC 1.2.1.3, 1.1.1.70), encoded by OCPOBL_10960 or OCPOBL_13455.
- H2O + NAD + 3alpha,7alpha-Dihydroxy-5beta-cholestan-26-al <=> 2 H+ + NADH + 3alpha,7alpha-Dihydroxy-5beta-cholestanate in the cytosol. 3alpha,7alpha-Dihydroxy-5beta-cholestan-26-al:NAD+ oxidoreductase (EC 1.2.1.3, 1.1.1.70), encoded by OCPOBL_10960 or OCPOBL_13455.
- H2O + NAD + 3,4-Dihydroxymandelaldehyde <=> 2 H+ + NADH + Dihydroxymandelic acid in the cytosol. 3,4-Dihydroxymandelaldehyde:NAD+ oxidoreductase (EC 1.2.1.3, 1.1.1.70), encoded by OCPOBL_10960 or OCPOBL_13455.
- H2O + NAD + 3-Methoxy-4-hydroxyphenylglycolaldehyde <=> 2 H+ + NADH + Vanillylmandelic acid in the cytosol. 3-Methoxy-4-hydroxyphenylglycolaldehyde:NAD+ oxidoreductase (EC 1.2.1.3, 1.1.1.70), encoded by OCPOBL_10960 or OCPOBL_13455.
- H2O + NAD + 5-Hydroxyindoleacetaldehyde <=> 2 H+ + NADH + 5-Hydroxyindoleacetate in the cytosol. 5-Hydroxyindoleacetaldehyde:NAD+ oxidoreductase (EC 1.2.1.3, 1.1.1.70), encoded by OCPOBL_10960 or OCPOBL_13455.
- H2O + NAD + N4-Acetylaminobutanal <=> 2 H+ + NADH + 4-Acetamidobutanoate in the cytosol. N4-Acetylaminobutanal:NAD+ oxidoreductase (EC 1.2.1.3, 1.1.1.70), encoded by OCPOBL_10960 or OCPOBL_13455.
- H2O + NAD + 2-Chloroethanal <=> 2 H+ + NADH + Chloroacetic acid in the cytosol. Chloroacetaldehyde:NAD+ oxidoreductase (EC 1.2.1.3, 1.1.1.70), encoded by OCPOBL_10960 or OCPOBL_13455.
- H2O + NAD + Perillaldehyde <=> 2 H+ + NADH + Perillic acid in the cytosol. Aldehyde:NAD+ oxidoreductase (EC 1.2.1.3, 1.1.1.70), encoded by OCPOBL_10960 or OCPOBL_13455.
- ATP + CoA + fa1 => PPi + AMP + fa1coa in the cytosol. FACOAL140(ISO) (EC 6.2.1.2, 6.2.1.3), encoded by OCPOBL_06055 or OCPOBL_27065.
- ATP + CoA + fa4 => PPi + AMP + fa4coa in the cytosol. FACOAL150(anteiso) (EC 6.2.1.2, 6.2.1.3), encoded by OCPOBL_06055 or OCPOBL_27065.
- ATP + CoA + fa3 => PPi + AMP + fa3coa in the cytosol. FACOAL150(ISO) (EC 6.2.1.2, 6.2.1.3), encoded by OCPOBL_06055 or OCPOBL_27065.
- ATP + CoA + fa6 => PPi + AMP + fa6coa in the cytosol. FACOAL160(ISO) (EC 6.2.1.2, 6.2.1.3), encoded by OCPOBL_06055 or OCPOBL_27065.
- ATP + CoA + fa12 => PPi + AMP + fa12coa in the cytosol. FACOAL170(anteiso) (EC 6.2.1.2, 6.2.1.3), encoded by OCPOBL_06055 or OCPOBL_27065.
- ATP + CoA + fa11 => PPi + AMP + fa11coa in the cytosol. FACOAL170(ISO) (EC 6.2.1.2, 6.2.1.3), encoded by OCPOBL_06055 or OCPOBL_27065.
- ATP + CoA + Myristic acid => PPi + H+ + AMP + Myristoyl-CoA in the cytosol. acyl-coenzyme A ligase (EC 6.2.1.2, 6.2.1.3), encoded by OCPOBL_06055 or OCPOBL_27065.
- ATP [cytosol] + CoA [cytosol] + H+ [extracellular space] + Decanoate [extracellular space] => PPi [cytosol] + 2 H+ [cytosol] + AMP [cytosol] + Decanoyl-CoA [cytosol]. fatty-acid-CoA ligase (decanoate transport via vectoral Co-A coupling) (EC 6.2.1.2, 6.2.1.3), encoded by OCPOBL_06055 or OCPOBL_27065.
- ATP [cytosol] + CoA [cytosol] + H+ [extracellular space] + ddca [extracellular space] => PPi [cytosol] + 2 H+ [cytosol] + AMP [cytosol] + Lauroyl-CoA [cytosol]. fatty-acid-CoA ligase (dodecanoate transport via vectoral Co-A coupling) (EC 6.2.1.2, 6.2.1.3), encoded by OCPOBL_06055 or OCPOBL_27065.
- ATP [cytosol] + CoA [cytosol] + H+ [extracellular space] + Myristic acid [extracellular space] => PPi [cytosol] + 2 H+ [cytosol] + AMP [cytosol] + Myristoyl-CoA [cytosol]. fatty-acid-CoA ligase (tetradecanoate transport via vectoral Co-A coupling) (EC 6.2.1.2, 6.2.1.3), encoded by OCPOBL_06055 or OCPOBL_27065.
- ATP [cytosol] + CoA [cytosol] + H+ [extracellular space] + tetradecenoate [extracellular space] => PPi [cytosol] + H+ [cytosol] + AMP [cytosol] + Tetradecenoyl-CoA [cytosol]. fatty-acid-CoA ligase (tetradecenoate transport via vectoral Co-A coupling) (EC 6.2.1.2, 6.2.1.3), encoded by OCPOBL_06055 or OCPOBL_27065.
- ATP [cytosol] + CoA [cytosol] + H+ [extracellular space] + Palmitate [extracellular space] => PPi [cytosol] + 2 H+ [cytosol] + AMP [cytosol] + Palmitoyl-CoA [cytosol]. fatty-acid-CoA ligase (hexadecanoate transport via vectoral Co-A coupling) (EC 6.2.1.2, 6.2.1.3), encoded by OCPOBL_06055 or OCPOBL_27065.
- ATP [cytosol] + CoA [cytosol] + H+ [extracellular space] + hexadecenoate [extracellular space] => PPi [cytosol] + H+ [cytosol] + AMP [cytosol] + Hexadecenoyl-CoA [cytosol]. fatty-acid-CoA ligase (hexadecenoate transport via vectoral Co-A coupling) (EC 6.2.1.2, 6.2.1.3), encoded by OCPOBL_06055 or OCPOBL_27065.
- ATP [cytosol] + CoA [cytosol] + H+ [extracellular space] + ocdca [extracellular space] => PPi [cytosol] + 2 H+ [cytosol] + AMP [cytosol] + strcoa [cytosol]. fatty-acid-CoA ligase (octadecanoate transport via vectoral Co-A coupling) (EC 6.2.1.2, 6.2.1.3), encoded by OCPOBL_06055 or OCPOBL_27065.
- ATP [cytosol] + CoA [cytosol] + H+ [extracellular space] + octadecenoate [extracellular space] => PPi [cytosol] + H+ [cytosol] + AMP [cytosol] + Octadecenoyl-CoA [cytosol]. fatty-acid-CoA ligase (octadecenoate transport via vectoral Co-A coupling) (EC 6.2.1.2, 6.2.1.3), encoded by OCPOBL_06055 or OCPOBL_27065.
- ATP [cytosol] + CoA [cytosol] + H+ [extracellular space] + Hexanoate [extracellular space] => PPi [cytosol] + 2 H+ [cytosol] + AMP [cytosol] + Hexanoyl-CoA [cytosol]. fatty-acid-CoA ligase (hexanoate transport via vectoral Co-A coupling) (EC 6.2.1.2, 6.2.1.3), encoded by OCPOBL_06055 or OCPOBL_27065.
- ATP [cytosol] + CoA [cytosol] + H+ [extracellular space] + octanoate [extracellular space] => PPi [cytosol] + 2 H+ [cytosol] + AMP [cytosol] + Octanoyl-CoA [cytosol]. fatty-acid-CoA ligase (octanoate transport via vectoral Co-A coupling) (EC 6.2.1.2, 6.2.1.3), encoded by OCPOBL_06055 or OCPOBL_27065.
- ATP + CoA + octadecynoate => PPi + AMP + Octadecynoyl-CoA in the cytosol. fatty-acid--CoA ligase (octadecynoate) (EC 6.2.1.2, 6.2.1.3), encoded by OCPOBL_06055 or OCPOBL_27065.
- ATP + CoA + ocdca => PPi + H+ + AMP + strcoa in the cytosol. acyl-coenzyme A ligase (EC 6.2.1.2, 6.2.1.3), encoded by OCPOBL_06055 or OCPOBL_27065.
- ATP + CoA + ddca => PPi + H+ + AMP + Lauroyl-CoA in the cytosol. acyl-coenzyme A ligase (EC 6.2.1.2, 6.2.1.3), encoded by OCPOBL_06055 or OCPOBL_27065.
- ATP + CoA + Decanoate => PPi + H+ + AMP + Decanoyl-CoA in the cytosol. fatty-acid--CoA ligase (decanoate), peroxisomal (EC 6.2.1.2, 6.2.1.3), encoded by OCPOBL_06055 or OCPOBL_27065.
- H2O + NAD + octanal <=> 2 H+ + NADH + octanoate in the cytosol. 1-octanal dehydrogenase (NAD+) (EC 1.2.1.3, 1.1.1.70), encoded by OCPOBL_10960 or OCPOBL_13455.
- ATP + CoA + octanoate => PPi + H+ + AMP + Octanoyl-CoA in the cytosol. octanoyl-CoA ligase (EC 6.2.1.2, 6.2.1.3), encoded by OCPOBL_06055 or OCPOBL_27065.
- H2O + NAD + 1-Octanal <=> 2 H+ + NADH + octanoate in the cytosol. fatty aldehyde dehydrogenase (EC 1.2.1.3, 1.1.1.70), encoded by OCPOBL_10960 or OCPOBL_13455.
- ATP + CoA + Fatty acid (Iso-C16:1) <=> PPi + H+ + AMP + Iso-C16:1 CoA in the cytosol. fatty-acid--CoA ligase (Iso-C16:1) (EC 6.2.1.2, 6.2.1.3), encoded by OCPOBL_06055 or OCPOBL_27065.
- ATP + CoA + Fatty acid (Anteiso-C17:1) <=> PPi + H+ + AMP + Anteiso-C17:1 CoA in the cytosol. fatty-acid--CoA ligase (anteiso-C17:1) (EC 6.2.1.2, 6.2.1.3), encoded by OCPOBL_06055 or OCPOBL_27065.
- ATP + CoA + Fatty acid (Iso-C17:1) <=> PPi + H+ + AMP + Iso-C17:1 CoA in the cytosol. fatty-acid--CoA ligase (Iso-C17:1) (EC 6.2.1.2, 6.2.1.3), encoded by OCPOBL_06055 or OCPOBL_27065.
- ATP + CoA + fa1 => PPi + AMP + Iso-C14:0 CoA in the cytosol. fatty-acid--CoA ligase (Iso-C14:0) (EC 6.2.1.2, 6.2.1.3), encoded by OCPOBL_06055 or OCPOBL_27065.
- ATP + CoA + fa4 => PPi + AMP + Anteiso-C15:0 CoA in the cytosol. fatty-acid--CoA ligase (anteiso-C15:0) (EC 6.2.1.2, 6.2.1.3), encoded by OCPOBL_06055 or OCPOBL_27065.
- ATP + CoA + fa3 => PPi + AMP + Iso-C15:0 CoA in the cytosol. fatty-acid--CoA ligase (Iso-C15:0) (EC 6.2.1.2, 6.2.1.3), encoded by OCPOBL_06055 or OCPOBL_27065.
- ATP + CoA + fa6 => PPi + AMP + Iso-C16:0 CoA in the cytosol. fatty-acid--CoA ligase (Iso-C16:0) (EC 6.2.1.2, 6.2.1.3), encoded by OCPOBL_06055 or OCPOBL_27065.
- ATP + CoA + fa11 => PPi + AMP + Iso-C17:0 CoA in the cytosol. fatty-acid--CoA ligase (Iso-C17:0) (EC 6.2.1.2, 6.2.1.3), encoded by OCPOBL_06055 or OCPOBL_27065.
- ATP + CoA + Oleate => PPi + H+ + AMP + cis-octadec-9-enoyl-coa in the cytosol. acyl coa transferase (c18:1(c9)) (EC 6.2.1.2, 6.2.1.3), encoded by OCPOBL_06055 or OCPOBL_27065.
- H2O + NAD + 3-Butyn-1-al <=> 2 H+ + NADH + 3-Butynoate in the cytosol. 3-Butyn-1-al:NAD+ oxidoreductase (EC 1.2.1.3, 1.1.1.70), encoded by OCPOBL_10960 or OCPOBL_13455.

Genes: OCPOBL_10960, OCPOBL_13455, OCPOBL_06055, OCPOBL_27065